Reactions with no subsystem in Lactiplantibacillus plantarum WCFS1 (part 3 of 3)
Subsystem of Lactobacillus_plantarum_WCFS1_SEED_model (Waschina/gapseqEval), a genome-scale metabolic model of Lactiplantibacillus plantarum WCFS1. It holds 331 reactions and 253 genes.

228. lactate oxidation (rxn08792_c0), EC 1.1.2.3
   L-Lactate + Ubiquinone-8 → Pyruvate + Ubiquinol-8  (cytosol_0)
   Genes: fig|220668.9.peg.931 or fig|220668.9.peg.1985 or fig|220668.9.peg.297 or fig|220668.9.peg.444 or fig|220668.9.peg.1057

229. 2-Acetolactate pyruvate-lyase (carboxylating) (rxn02185_c0), EC 2.2.1.6
   TPP + ALCTT ⇌ Pyruvate + 2-Hydroxyethyl-ThPP  (cytosol_0)
   Genes: fig|220668.9.peg.852

230. Biuret amidohydrolase (rxn03848_c0), EC 3.5.1.84
   H2O + H+ + Biuret ⇌ CO2 + NH3 + Urea  (cytosol_0)
   Genes: fig|220668.9.peg.1824 or fig|220668.9.peg.2451

231. D ribose aldose ketose isomerase (rxn00798_c0), EC 5.3.1.20
   D-Ribose ⇌ D-Ribulose  (cytosol_0)
   Genes: fig|220668.9.peg.1397

232. isopentadecanoyl-lipoteichoic acid synthesis (n=24), unlinked, D-alanine substituted (rxn10322_c0)
   24 ATP + 24 D-Alanine + Isopentadecanoyllipoteichoic acid (n=24), linked, unsubstituted → 24 PPi + 24 AMP + 48 H+ + Isopentadecanoyllipoteichoic acid (n=24), linked, D-alanine substituted  (cytosol_0)
   Genes: fig|220668.9.peg.1703

233. 14-methyl-trans-pentadec-2-enoyl-ACP:NAD+ oxidoreductase (A-specific) (rxn05450_c0), EC 1.3.1.0
   NADH + H+ + 14-methyl-trans-pentadec-2-enoyl-ACP → NAD + 14-methyl-pentadecanoyl-ACP  (cytosol_0)
   Genes: fig|220668.9.peg.1420

234. Undecaprenyl-diphospho-N-acetylmuramoyl-(N-acetylglucosamine)- (rxn03406_c0), EC 6.3.1.2
   ATP + NH3 + Undecaprenyl-diphospho-N-acetylmuramoyl-(N-acetylglucosamine)-L-alanyl-D-glutamyl-L-lysyl-D-alanyl-D-alanine → ADP + Phosphate + H+ + Undecaprenyl-diphospho-N-acetylmuramoyl-(N-acetylglucosamine)-L-alanyl-D-glutaminyl-L-lysyl-D-alanyl-D-alanine  (cytosol_0)
   Genes: fig|220668.9.peg.1332

235. 10-methyl-trans-undec-2-enoyl-ACP:NAD+ oxidoreductase (A-specific) (rxn05448_c0), EC 1.3.1.0
   NADH + H+ + 10-methyl-trans-undec-2-enoyl-ACP → NAD + 10-methyl-undecanoyl-ACP  (cytosol_0)
   Genes: fig|220668.9.peg.1420

236. 10-methyl-undecanoyl-ACP:malonyl-[acyl-carrier-protein] C-acyltransferase (decarboxylating) (rxn05425_c0), EC 2.3.1.0
   Malonyl-acyl-carrierprotein- + 10-methyl-undecanoyl-ACP → CO2 + ACP + 12-methyl-3-oxo-tridecanoyl-ACP  (cytosol_0)
   Genes: fig|220668.9.peg.1414 and (fig|220668.9.peg.492 or fig|220668.9.peg.1410)

237. 6-methyl-trans-hept-2-enoyl-ACP:NAD+ oxidoreductase (A-specific) (rxn05446_c0), EC 1.3.1.0
   NADH + H+ + 6-methyl-trans-hept-2-enoyl-ACP → NAD + 6-methyl-heptanoyl-ACP  (cytosol_0)
   Genes: fig|220668.9.peg.1420

238. 6-methyl-heptanoyl-ACP:malonyl-[acyl-carrier-protein] C-acyltransferase (decarboxylating) (rxn05417_c0), EC 2.3.1.0
   Malonyl-acyl-carrierprotein- + 6-methyl-heptanoyl-ACP → CO2 + ACP + 8-methyl-3-oxo-nonanoyl-ACP  (cytosol_0)
   Genes: (fig|220668.9.peg.1410 or fig|220668.9.peg.492) and fig|220668.9.peg.1414

239. guanylate kinase (GMP:dATP) (rxn09562_c0)
   H+ + dATP + GMP ⇌ GDP + dADP  (cytosol_0)
   Genes: fig|220668.9.peg.1360

240. rxn03282 (rxn03282_c0), EC 1.1.1.1
   NAD + 5beta-Cholestane-3alpha,7alpha,26-triol ⇌ NADH + H+ + 3alpha,7alpha-Dihydroxy-5beta-cholestan-26-al  (cytosol_0)
   Genes: fig|220668.9.peg.1405 or fig|220668.9.peg.3060 or fig|220668.9.peg.2551 or fig|220668.9.peg.2405 or fig|220668.9.peg.279

241. Isomaltose 6-alpha-D-glucanohydrolase (rxn01259_c0), EC 3.2.1.10
   H2O + Brachiose → 2 D-Glucose  (cytosol_0)
   Genes: fig|220668.9.peg.159 or fig|220668.9.peg.156 or fig|220668.9.peg.3028 or fig|220668.9.peg.142

242. RNA transcription (rxn13784_c0)
   → RNA transcription  (cytosol_0)
   Genes: fig|220668.9.peg.30 and fig|220668.9.peg.31 and unknown genes and fig|220668.9.peg.3081 and fig|220668.9.peg.1656 and unknown gene and fig|220668.9.peg.864 and fig|220668.9.peg.1728 and fig|220668.9.peg.1378 and unknown gene and fig|220668.9.peg.863 and fig|220668.9.peg.897

243. farnesyl diphosphate farnesyl diphosphate farnesyltransferase 4 4 diapophytoene forming (rxn11684_c0), EC 2.5.1.96
   2 PPi + 2 H+ + Dehydrosqualene → 2 Farnesyldiphosphate  (cytosol_0)
   Genes: fig|220668.9.peg.2724

244. Lysophospholipase L1 (2-acylglycerophosphotidate, n-C14:1) (periplasm) (rxn08798_c0), EC 3.1.1.5
   H2O + 1-tetradec-7-enoyl-sn-glycerol 3-phosphate → 2 H+ + Glycerol-3-phosphate + tetradecenoate  (cytosol_0)
   Genes: fig|220668.9.peg.1133

245. N-Methylhexanamide amidohydrolase (rxn02584_c0), EC 3.5.1.39
   H2O + N-Methylhexanamide ⇌ Methanamine + Hexanoate  (cytosol_0)
   Genes: fig|220668.9.peg.1946

246. CDP-diacylglycerol synthetase (n-C12:0) (rxn08306_c0), EC 2.7.7.41
   CTP + 1,2-didodecanoyl-sn-glycerol 3-phosphate ⇌ PPi + H+ + CDP-1,2-didodecanoylglycerol  (cytosol_0)
   Genes: fig|220668.9.peg.1735

247. alpha-D-Hexose 1-phosphate 1,6-phosphomutase (rxn02379_c0), EC 5.4.2.2
   alpha-D-Hexose 1-phosphate ⇌ alpha-D-Hexose 6-phosphate  (cytosol_0)
   Genes: fig|220668.9.peg.25 or fig|220668.9.peg.53

248. aldehyde dehydrogenase (aminoacetaldehyde, NAD) (rxn05735_c0)
   H2O + NAD + Aminoacetaldehyde → NADH + Glycine + 2 H+  (cytosol_0)
   Genes: fig|220668.9.peg.38

249. Acetyl-CoA:maltose O-acetyltransferase (rxn01133_c0), EC 2.3.1.79
   Acetyl-CoA + Maltose → CoA + Acetyl-maltose  (cytosol_0)
   Genes: fig|220668.9.peg.2963

250. isotetradecanoyl-lipoteichoic acid synthesis (n=24), unlinked, D-alanine substituted (rxn10321_c0)
   24 ATP + 24 D-Alanine + Isotetradecanoyllipoteichoic acid (n=24), linked, unsubstituted → 24 PPi + 24 AMP + 48 H+ + Isotetradecanoyllipoteichoic acid (n=24), linked, D-alanine substituted  (cytosol_0)
   Genes: fig|220668.9.peg.1703

251. aminopeptidase (rxn12643_c0), EC 3.4.13.18
   H2O + Ala-Leu → L-Alanine + L-Leucine  (cytosol_0)
   Genes: fig|220668.9.peg.213 or fig|220668.9.peg.1344

252. Secondary_alcohol:NAD+ oxidoreductase (rxn05872_c0), EC 1.1.1.1
   NAD + Secondary alcohol ⇌ NADH + H+ + Ketone  (cytosol_0)
   Genes: fig|220668.9.peg.3060 or fig|220668.9.peg.1405 or fig|220668.9.peg.2551 or fig|220668.9.peg.279 or fig|220668.9.peg.2405

253. myristoyl-lipoteichoic acid synthesis (n=24), linked, glucose substituted (rxn10299_c0), EC 2.4.1.52
   24 UDP-glucose + Myristoyllipoteichoic acid (n=24), linked, unsubstituted ⇌ 24 UDP + Myristoyllipoteichoic acid (n=24), linked, glucose substituted  (cytosol_0)
   Genes: fig|220668.9.peg.1104 or fig|220668.9.peg.1099 or fig|220668.9.peg.1105 or fig|220668.9.peg.1106

254. Protein biosynthesis (rxn13782_c0)
   → Protein biosynthesis  (cytosol_0)
   Genes: fig|220668.9.peg.970 and (fig|220668.9.peg.1468 or fig|220668.9.peg.813) and fig|220668.9.peg.873 and fig|220668.9.peg.867 and fig|220668.9.peg.1800 and fig|220668.9.peg.883 and fig|220668.9.peg.521 and fig|220668.9.peg.1740 and fig|220668.9.peg.1277 and fig|220668.9.peg.1274 and fig|220668.9.peg.968 and fig|220668.9.peg.3082 and fig|220668.9.peg.1848 and fig|220668.9.peg.880 and fig|220668.9.peg.9 and fig|220668.9.peg.2350 and fig|220668.9.peg.421 and fig|220668.9.peg.1801 and fig|220668.9.peg.1276 and fig|220668.9.peg.898 and fig|220668.9.peg.889 and fig|220668.9.peg.875 and fig|220668.9.peg.888 and fig|220668.9.peg.1387 and fig|220668.9.peg.872 and (fig|220668.9.peg.1871 or fig|220668.9.peg.884) and fig|220668.9.peg.874 and fig|220668.9.peg.890 and unknown gene and fig|220668.9.peg.1312 and fig|220668.9.peg.509 and fig|220668.9.peg.1673 and fig|220668.9.peg.1927 and fig|220668.9.peg.1674 and fig|220668.9.peg.1383 and fig|220668.9.peg.879 and fig|220668.9.peg.1970 and fig|220668.9.peg.882 and fig|220668.9.peg.1659 and fig|220668.9.peg.886 and fig|220668.9.peg.895 and fig|220668.9.peg.1364 and fig|220668.9.peg.354 and fig|220668.9.peg.912 and fig|220668.9.peg.866 and fig|220668.9.peg.1311 and fig|220668.9.peg.878 and fig|220668.9.peg.520 and (fig|220668.9.peg.413 or fig|220668.9.peg.858) and fig|220668.9.peg.894 and fig|220668.9.peg.1666 and (fig|220668.9.peg.1321 or fig|220668.9.peg.515) and unknown gene and fig|220668.9.peg.969 and fig|220668.9.peg.374 and fig|220668.9.peg.1343 and fig|220668.9.peg.451 and fig|220668.9.peg.1294 and fig|220668.9.peg.1372 and fig|220668.9.peg.1963 and fig|220668.9.peg.876 and fig|220668.9.peg.885 and fig|220668.9.peg.1658 and fig|220668.9.peg.456 and fig|220668.9.peg.510 and fig|220668.9.peg.913 and fig|220668.9.peg.877 and fig|220668.9.peg.11 and fig|220668.9.peg.7 and fig|220668.9.peg.887 and fig|220668.9.peg.870 and fig|220668.9.peg.881 and fig|220668.9.peg.1110 and fig|220668.9.peg.1341 and fig|220668.9.peg.1165 and fig|220668.9.peg.896 and fig|220668.9.peg.871

255. aldehyde dehydrogenase (glyoxylate, NAD) (rxn05734_c0)
   H2O + NAD + Glyoxalate ⇌ NADH + 2 H+ + Oxalate  (cytosol_0)
   Genes: fig|220668.9.peg.38

256. CDP-diacylglycerol synthetase (n-C16:1) (rxn08310_c0), EC 2.7.7.41
   CTP + 1,2-dihexadec-9-enoyl-sn-glycerol 3-phosphate ⇌ PPi + H+ + CDP-1,2-dihexadec-9-enoylglycerol  (cytosol_0)
   Genes: fig|220668.9.peg.1735

257. anteisopentadecanoyl-phosphatidate cytidylyltransferase (rxn10224_c0), EC 2.7.7.41
   CTP + 1,2-dianteisopentadecanoyl-sn-glycerol 3-phosphate ⇌ PPi + H+ + CDP-1,2-dianteisopentadecanoylglycerol  (cytosol_0)
   Genes: fig|220668.9.peg.1735

258. Lysophospholipase L2 (2-acylglycerophosphoglycerol, n-C14:1) (rxn08847_c0), EC 3.1.1.5
   H2O + 2-Acyl-sn-glycero-3-phosphoglycerol tetradec-7-enoyl → H+ + Glycerophosphoglycerol + tetradecenoate  (cytosol_0)
   Genes: fig|220668.9.peg.1133

259. palmitoyl-lipoteichoic acid synthesis (n=24), unlinked, D-alanine substituted (rxn10316_c0)
   24 ATP + 24 D-Alanine + Palmitoyllipoteichoic acid (n=24), linked, unsubstituted → 24 PPi + 24 AMP + 48 H+ + Palmitoyllipoteichoic acid (n=24), linked, D-alanine substituted  (cytosol_0)
   Genes: fig|220668.9.peg.1703

260. isohexadecanoyl-lipoteichoic acid synthesis (n=24), unlinked, D-alanine substituted (rxn10324_c0)
   24 ATP + 24 D-Alanine + Isohexadecanoyllipoteichoic acid (n=24), linked, unsubstituted → 24 PPi + 24 AMP + 48 H+ + Isohexadecanoyllipoteichoic acid (n=24), linked, D-alanine substituted  (cytosol_0)
   Genes: fig|220668.9.peg.1703

261. Maltodextrin glucosidase (dextrin) (rxn09989_c0)
   5 H2O + Dextrin → 6 D-Glucose  (cytosol_0)
   Genes: fig|220668.9.peg.159 or fig|220668.9.peg.3028 or fig|220668.9.peg.142 or fig|220668.9.peg.156

262. anteisopentadecanoyl-lipoteichoic acid synthesis (n=24), linked, glucose substituted (rxn10305_c0), EC 2.4.1.52
   24 UDP-glucose + Anteisopentadecanoyllipoteichoic acid (n=24), linked, unsubstituted ⇌ 24 UDP + Anteisopentadecanoyllipoteichoic acid (n=24), linked, glucose substituted  (cytosol_0)
   Genes: fig|220668.9.peg.1104 or fig|220668.9.peg.1106 or fig|220668.9.peg.1105 or fig|220668.9.peg.1099

263. UDPglucosamine 4-epimerase (rxn02737_c0), EC 5.1.3.16
   UDP-glucosamine ⇌ UDP-galactosamine  (cytosol_0)
   Genes: fig|220668.9.peg.1782 or fig|220668.9.peg.2897 or fig|220668.9.peg.596 or fig|220668.9.peg.1018

264. Arbutin 6-phosphate glucohydrolase (rxn08025_c0), EC 3.2.1.86
   H2O + Arbutin-6P ⇌ D-glucose-6-phosphate + Quinol  (cytosol_0)
   Genes: fig|220668.9.peg.2326 or fig|220668.9.peg.2940 or fig|220668.9.peg.2514 or fig|220668.9.peg.2620 or fig|220668.9.peg.2325 or fig|220668.9.peg.1175 or fig|220668.9.peg.2939 or fig|220668.9.peg.360 or fig|220668.9.peg.2927 or fig|220668.9.peg.768

265. trehalose 6-phosphate:phosphate b-D-glucosyltransferase (rxn04020_c0), EC 2.4.1.216
   Phosphate + Trehalose 6-phosphate ⇌ D-glucose-6-phosphate + beta-D-Glucose 1-phosphate  (cytosol_0)
   Genes: fig|220668.9.peg.26

266. 6 phospho beta glucosidase (rxn09992_c0)
   H2O + Salicin-6P → D-glucose-6-phosphate + Saligenin  (cytosol_0)
   Genes: fig|220668.9.peg.360 or fig|220668.9.peg.2939 or fig|220668.9.peg.768 or fig|220668.9.peg.2927 or fig|220668.9.peg.2620 or fig|220668.9.peg.2514 or fig|220668.9.peg.2940 or fig|220668.9.peg.2326 or fig|220668.9.peg.1175 or fig|220668.9.peg.2325

267. citrate oxaloacetate lyase forming acetate from the pro S carboxymethyl group of citrate (rxn00265_c0), EC 4.1.3.6
   Citrate ⇌ Acetate + Oxaloacetate  (cytosol_0)
   Genes: fig|220668.9.peg.937 or fig|220668.9.peg.938 or fig|220668.9.peg.936

268. ATP:erythritol 4-phosphotransferase (rxn01754_c0), EC 2.7.1.27
   ATP + Phycite ⇌ ADP + D-Erythritol 4-phosphate  (cytosol_0)
   Genes: fig|220668.9.peg.709 or fig|220668.9.peg.314

269. 3-Oxooctodecanoyl-ACP:malonyl-[acyl-carrier-protein] C-acyltransferase (decarboxylating) (rxn05460_c0), EC 2.3.1.0
   hexadecanoyl-acp + Malonyl-acyl-carrierprotein- → CO2 + ACP + 3-Oxooctodecanoyl-ACP  (cytosol_0)
   Genes: (fig|220668.9.peg.1410 or fig|220668.9.peg.492) and fig|220668.9.peg.1414

270. rxn04132 (rxn04132_c0)
   H2O + 5-Hydroxyisourate → CO2 + H+ + (R)-Allantoin  (cytosol_0)
   Genes: unknown gene

271. anteisopentadecanoyl-lipoteichoic acid synthesis (n=24), unlinked, D-alanine substituted (rxn10323_c0)
   24 ATP + 24 D-Alanine + Anteisopentadecanoyllipoteichoic acid (n=24), linked, unsubstituted → 24 PPi + 24 AMP + 47 H+ + Anteisopentadecanoyllipoteichoic acid (n=24), linked, D-alanine substituted  (cytosol_0)
   Genes: fig|220668.9.peg.1703

272. Se-Adenosylselenohomocysteine hydrolase (rxn03378_c0), EC 3.3.1.1
   H2O + Se-Adenosylselenohomocysteine ⇌ Adenosine + Selenohomocysteine  (cytosol_0)
   Genes: fig|220668.9.peg.1400

273. L-Serine hydro-lyase (adding homocysteine) (rxn03380_c0), EC 4.2.1.22
   L-Serine + Selenohomocysteine ⇌ H2O + Selenocystathionine  (cytosol_0)
   Genes: fig|220668.9.peg.212

274. Lysophospholipase L2 (2-acylglycerophosphoethanolamine, n-C14:1) (rxn08840_c0), EC 3.1.1.5
   H2O + 2-Acyl-sn-glycero-3-phosphoethanolamine tetradec-7-enoyl → H+ + Glycerophosphoethanolamine + tetradecenoate  (cytosol_0)
   Genes: fig|220668.9.peg.1133

275. ATP:protein-L-histidine N(pi)-phosphotransferase (rxn06197_c0), EC 2.7.13.1
   ATP + Protein histidine ⇌ ADP + H+ + Protein N-pros-phosphohistidine  (cytosol_0)
   Genes: fig|220668.9.peg.174 or fig|220668.9.peg.1896 or fig|220668.9.peg.263

276. isotetradecanoyl-lipoteichoic acid synthesis (n=24), linked, glucose substituted (rxn10303_c0), EC 2.4.1.52
   24 UDP-glucose + Isotetradecanoyllipoteichoic acid (n=24), linked, unsubstituted ⇌ 24 UDP + Isotetradecanoyllipoteichoic acid (n=24), linked, glucose substituted  (cytosol_0)
   Genes: fig|220668.9.peg.1104 or fig|220668.9.peg.1099 or fig|220668.9.peg.1105 or fig|220668.9.peg.1106

277. CDP-diacylglycerol synthetase (n-C18:1) (rxn08312_c0), EC 2.7.7.41
   CTP + 1,2-dioctadec-11-enoyl-sn-glycerol 3-phosphate ⇌ PPi + H+ + CDP-1,2-dioctadec-11-enoylglycerol  (cytosol_0)
   Genes: fig|220668.9.peg.1735

278. rxn06750 (rxn06750_c0), EC 2.4.99.8
   CMP-N-acetylneuraminate + GM2 ⇌ CMP + H+ + GD2  (cytosol_0)
   Genes: fig|220668.9.peg.1351

279. CDP-diacylglycerol synthetase (n-C16:0) (rxn08309_c0), EC 2.7.7.41
   CTP + 1,2-dihexadecanoyl-sn-glycerol 3-phosphate ⇌ PPi + H+ + CDP-1,2-dihexadecanoylglycerol  (cytosol_0)
   Genes: fig|220668.9.peg.1735

280. PPTT (rxn03892_c0), EC 2.5.1.-, 2.5.1.33
   Isopentenyldiphosphate + pendp → PPi + H+ + all-trans-Hexaprenyl diphosphate  (cytosol_0)
   Genes: (fig|220668.9.peg.958 or fig|220668.9.peg.900) or fig|220668.9.peg.901

281. trans-hexaprenyltranstransferase (rxn03891_c0), EC 2.5.1.-, 2.5.1.30
   Isopentenyldiphosphate + all-trans-Hexaprenyl diphosphate → PPi + H+ + all-trans-Heptaprenyl diphosphate  (cytosol_0)
   Genes: (fig|220668.9.peg.900 or fig|220668.9.peg.958) and fig|220668.9.peg.901

282. rxn12008 (rxn12008_c0), EC 2.5.1.-
   Isopentenyldiphosphate + all-trans-Heptaprenyl diphosphate → Farnesylfarnesylgeraniol + H+ + PPi  (cytosol_0)
   Genes: unknown gene

283. 4-methyl-trans-pent-2-enoyl-ACP:NAD+ oxidoreductase (A-specific) (rxn05445_c0), EC 1.3.1.0
   NADH + H+ + 4-methyl-trans-pent-2-enoyl-ACP → NAD + 4-methyl-pentanoyl-ACP  (cytosol_0)
   Genes: fig|220668.9.peg.1420

284. 4-methyl-pentanoyl-ACP:malonyl-[acyl-carrier-protein] C-acyltransferase (decarboxylating) (rxn05413_c0), EC 2.3.1.0
   Malonyl-acyl-carrierprotein- + 4-methyl-pentanoyl-ACP → CO2 + ACP + 6-methyl-3-oxo-heptanoyl-ACP  (cytosol_0)
   Genes: fig|220668.9.peg.1414 and (fig|220668.9.peg.492 or fig|220668.9.peg.1410)

285. 12-methyl-trans-tridec-2-enoyl-ACP:NAD+ oxidoreductase (A-specific) (rxn05449_c0), EC 1.3.1.0
   NADH + H+ + 12-methyl-trans-tridec-2-enoyl-ACP → NAD + 12-methyl-tridecanoyl-ACP  (cytosol_0)
   Genes: fig|220668.9.peg.1420

286. 12-methyl-tridecanoyl-ACP:malonyl-[acyl-carrier-protein] C-acyltransferase (decarboxylating) (rxn05429_c0), EC 2.3.1.0
   Malonyl-acyl-carrierprotein- + 12-methyl-tridecanoyl-ACP → CO2 + ACP + 14-methyl-3-oxo-pentadecanoyl-ACP  (cytosol_0)
   Genes: fig|220668.9.peg.1414 and (fig|220668.9.peg.492 or fig|220668.9.peg.1410)

287. [Protein]-L-serine epimerase (rxn06870_c0), EC 5.1.1.16
   Protein serine ⇌ [Protein]-D-serine  (cytosol_0)
   Genes: fig|220668.9.peg.1919

288. ADP:D-ribose-5-phosphate adenylyltransferase (rxn00773_c0), EC 2.7.7.35
   ADP + ribose-5-phosphate ⇌ Phosphate + ADPribose  (cytosol_0)
   Genes: fig|220668.9.peg.1059 or fig|220668.9.peg.222

289. CMP N acetylneuraminate alpha N acetylneuraminyl 2 3 beta D galactoside alpha 2 8 N acetylneuraminyltransferase (rxn06728_c0), EC 2.4.99.8
   CMP-N-acetylneuraminate + alpha-N-Acetylneuraminyl-2,3-beta-D-galactosyl-R ⇌ CMP + H+ + alpha-N-Acetylneuraminyl-2,8-alpha-N-acetylneuraminyl-2,3-beta-D- galactosyl-R  (cytosol_0)
   Genes: fig|220668.9.peg.1351

290. Lysophospholipase L1 (2-acylglycerophosphoethanolamine, n-C18:0) (periplasm) (rxn08808_c0), EC 3.1.1.5
   H2O + H+ + L-2-Lysophosphatidylethanolamine → Glycerophosphoethanolamine + ocdca  (cytosol_0)
   Genes: fig|220668.9.peg.1133

291. isohexadecanoyl-lipoteichoic acid synthesis (n=24), linked, glucose substituted (rxn10306_c0), EC 2.4.1.52
   24 UDP-glucose + Isohexadecanoyllipoteichoic acid (n=24), linked, unsubstituted ⇌ 24 UDP + Isohexadecanoyllipoteichoic acid (n=24), linked, glucose substituted  (cytosol_0)
   Genes: fig|220668.9.peg.1099 or fig|220668.9.peg.1105 or fig|220668.9.peg.1106 or fig|220668.9.peg.1104

292. Lysolecithin 2,3-acylmutase (rxn02391_c0), EC 5.4.1.1
   3-Lysolecithin ⇌ 2-Lysolecithin  (cytosol_0)
   Genes: fig|220668.9.peg.695

293. ADP:alpha-D-aldose-1-phosphate adenylyltransferase (rxn06322_c0), EC 2.7.7.36
   ADP + beta-L-Aldose 1-phosphate ⇌ Phosphate + H+ + ADP-aldose  (cytosol_0)
   Genes: fig|220668.9.peg.1157

294. isopentadecanoyl-phosphatidate cytidylyltransferase (rxn10223_c0), EC 2.7.7.41
   CTP + 1,2-diisopentadecanoyl-sn-glycerol 3-phosphate ⇌ PPi + H+ + CDP-1,2-diisopentadecanoylglycerol  (cytosol_0)
   Genes: fig|220668.9.peg.1735

295. Dihydrolipoamide:NAD+ oxidoreductase (rxn01241_c0), EC 1.8.1.4
   NAD + Dihydrolipoamide ⇌ NADH + H+ + Lipoamide  (cytosol_0)
   Genes: fig|220668.9.peg.1820

296. Lysophospholipase L2 (2-acylglycerophosphotidate, n-C14:1) (rxn08819_c0), EC 3.1.1.5
   H2O + 2-tetradec-7-enoyl-sn-glycerol 3-phosphate → 2 H+ + Glycerol-3-phosphate + tetradecenoate  (cytosol_0)
   Genes: fig|220668.9.peg.1133

297. 6 phospho beta D glucosyl 1 4 D glucose 6 phosphoglucohydrolase (rxn00608_c0), EC 3.2.1.86
   H2O + cellobiose 6-phoshate → D-Glucose + D-glucose-6-phosphate  (cytosol_0)
   Genes: (fig|220668.9.peg.2940 or fig|220668.9.peg.2326 or fig|220668.9.peg.2514 or fig|220668.9.peg.2620 or fig|220668.9.peg.1175 or fig|220668.9.peg.2325 or fig|220668.9.peg.360 or fig|220668.9.peg.2939 or fig|220668.9.peg.2927 or fig|220668.9.peg.768) or (fig|220668.9.peg.768 or fig|220668.9.peg.2927 or fig|220668.9.peg.360 or fig|220668.9.peg.2939 or fig|220668.9.peg.1175 or fig|220668.9.peg.2325 or fig|220668.9.peg.2514 or fig|220668.9.peg.2620 or fig|220668.9.peg.2326 or fig|220668.9.peg.2940)

298. 8-methyl-trans-non-2-enoyl-ACP:NAD+ oxidoreductase (A-specific) (rxn05447_c0), EC 1.3.1.0
   NADH + H+ + 8-methyl-trans-non-2-enoyl-ACP → NAD + 8-methyl-nonanoyl-ACP  (cytosol_0)
   Genes: fig|220668.9.peg.1420

299. 8-methyl-nonanoyl-ACP:malonyl-[acyl-carrier-protein] C-acyltransferase (decarboxylating) (rxn05421_c0), EC 2.3.1.0
   Malonyl-acyl-carrierprotein- + 8-methyl-nonanoyl-ACP → CO2 + ACP + 10-methyl-3-oxo-undecanoyl-ACP  (cytosol_0)
   Genes: (fig|220668.9.peg.1410 or fig|220668.9.peg.492) and fig|220668.9.peg.1414

300. Undecaprenyl-diphospho-N-acetylmuramoyl-(N-acetylglucosamine)- (rxn03409_c0), EC 6.3.1.2
   ATP + NH3 + Undecaprenyl-diphospho-N-acetylmuramoyl--N-acetylglucosamine-L-ala-D-glu-meso-2-6-diaminopimeloyl-D-ala-D-ala → ADP + Phosphate + H+ + Undecaprenyl-diphospho-N-acetylmuramoyl-(N-acetylglucosamine)-L-alanyl-D-glutaminyl-meso-2,6-diaminopimeloyl-D-alanyl-D-alanine  (cytosol_0)
   Genes: fig|220668.9.peg.1332

301. CDP-glycerol:poly(glycerophosphate) glycerophosphotransferase (rxn10192_c0), EC 2.7.8.12
   45 CDPglycerol + N-Acetyl-beta-D-mannosaminyl-1,4-N-acetyl-D- glucosaminyldiphosphoundecaprenol ⇌ 45 CMP + 45 H+ + Prenol-45n teichoic acid  (cytosol_0)
   Genes: unknown gene and fig|220668.9.peg.224

302. Poly(glycerol-phosphate) alpha-glucosyltransferase (rxn10193_c0), EC 2.4.1.52
   45 UDP-glucose + Prenol-45n teichoic acid ⇌ 45 UDP + Prenol-45n teichoic acid-glucose substituted  (cytosol_0)
   Genes: fig|220668.9.peg.1105 or fig|220668.9.peg.1099 or fig|220668.9.peg.1106 or fig|220668.9.peg.1104

303. D-alanine-poly(phosphoribitol) ligase (rxn10191_c0), EC 6.1.1.13
   45 ATP + 45 D-Alanine + Prenol-45n teichoic acid → 45 PPi + 45 AMP + 90 H+ + Prenol-45n teichoic acid-alanine substituted  (cytosol_0)
   Genes: fig|220668.9.peg.1705 and fig|220668.9.peg.1706 and unknown gene and fig|220668.9.peg.1703

304. adenylate kinase (Inorganic triphosphate) (rxn10052_c0)
   AMP + Triphosphate ⇌ ADP + PPi  (cytosol_0)
   Genes: fig|220668.9.peg.892

305. rxn04133 (rxn04133_c0)
   H2O + 5-Hydroxyisourate → CO2 + H+ + Allantoin  (cytosol_0)
   Genes: unknown gene

306. Acetamide amidohydrolase (rxn00231_c0), EC 3.5.1.4
   H2O + Acetamide → NH3 + Acetate  (cytosol_0)
   Genes: fig|220668.9.peg.353

307. hydrogen peroxide reductase (thioredoxin) (rxn09296_c0), EC 1.11.1.-
   H2O2 + trdrd → 2 H2O + trdox  (cytosol_0)
   Genes: fig|220668.9.peg.196 or fig|220668.9.peg.1921 or fig|220668.9.peg.2864

308. trans-Octodec-2-enoyl-ACP:NAD+ oxidoreductase (A-specific) (rxn05464_c0), EC 1.3.1.0
   NADH + H+ + trans-Octodec-2-enoyl-ACP → NAD + Octodecanoyl-ACP  (cytosol_0)
   Genes: fig|220668.9.peg.1420

309. CDP-diacylglycerol synthetase (n-C14:0) (rxn08307_c0), EC 2.7.7.41
   CTP + 1,2-ditetradecanoyl-sn-glycerol 3-phosphate ⇌ PPi + H+ + CDP-1,2-ditetradecanoylglycerol  (cytosol_0)
   Genes: fig|220668.9.peg.1735

310. 2 dehydropantoate formaldehyde lyase 3 methyl 2 oxobutanoate forming (rxn00905_c0), EC 2.1.2.11, 4.1.2.12
   2-Dehydropantoate ⇌ Formaldehyde + 3-Methyl-2-oxobutanoate  (cytosol_0)
   Genes: fig|220668.9.peg.2275

311. formaldehyde:NAD+ oxidoreductase (mycothiol-formylating) (rxn03618_c0), EC 1.2.1.-, 1.2.1.66
   NAD + Formaldehyde + Mycothiol ⇌ NADH + H+ + S-Formylmycothiol  (cytosol_0)
   Genes: fig|220668.9.peg.1132 or fig|220668.9.peg.2160

312. rxn11584 (rxn11584_c0), EC 3.1.8.1
   H2O + Aryl dialkyl phosphate ⇌ H+ + Phenol + Dialkyl phosphate  (cytosol_0)
   Genes: fig|220668.9.peg.598

313. TECA4S (rxn10197_c0)
   30 UDP-N-acetyl-D-galactosamine + H2O + 30 UDP-glucose → 30 UMP + 30 H+ + tcam + 30 UDP  (cytosol_0)
   Genes: unknown gene

314. 2-octaprenyl-6-methoxyphenol hydroxylase (rxn12224_c0)
   O2 + 2-Octaprenyl-6-methoxyphenol → 2-Octaprenyl-6-methoxy-1,4-benzoquinone + H2O  (cytosol_0)
   Genes: unknown gene

315. 2-octaprenylphenol hydroxylase (rxn12225_c0)
   O2 + 2 2-Octaprenylphenol → 2 2-Octaprenyl-6-hydroxyphenol  (cytosol_0)
   Genes: unknown gene

316. Adenosine 3 5 bisphosphate 3 phosphohydrolase (rxn00137_c0), EC 3.1.3.7
   H2O + Adenosine 3-5-bisphosphate → Phosphate + AMP  (cytosol_0)
   Genes: unknown gene

317. menaquinone biosynthesis protein related (rxn04675_c0), EC 2.5.1.64, 4.1.1.71, 4.1.3.-
   Isochorismate + 2-Oxoglutarate + H+ → SHCHC + CO2 + Pyruvate  (cytosol_0)
   Genes: unknown gene

318. O-Succinylbenzoyl-CoA 1,4-dihydroxy-2-naphthoate-lyase (rxn02898_c0), EC 4.1.3.36
   Succinylbenzoyl-CoA → 1-4-Dihydroxy-2-naphthoate + CoA  (cytosol_0)
   Genes: unknown gene

319. Methyltransferase (rxn11944_c0), EC 2.1.1.-
   S-Adenosyl-L-methionine + Tetrahydropteroyltri-L-glutamate → S-Adenosyl-homocysteine + H+ + 5-Methyltetrahydropteroyltri-L-glutamate  (cytosol_0)
   Genes: fig|220668.9.peg.1563 or fig|220668.9.peg.1155

320. S Adenosyl L methionine unsaturated phospholipid methyltransferase methenylating (rxn06372_c0), EC 2.1.1.16
   S-Adenosyl-L-methionine + Phospholipid olefinic fatty acid ⇌ S-Adenosyl-homocysteine + H+ + Phospholipid methylene fatty acid  (cytosol_0)
   Genes: fig|220668.9.peg.2859

321. S-adenosylmethione:2-demthylmenaquinone methyltransferase (menaquinone 7) (rxn13661_c0)
   S-Adenosyl-homocysteine + H+ + Menaquinone 7 → S-Adenosyl-L-methionine + 2dmmq7  (cytosol_0)
   Genes: unknown gene

322. S-adenosylmethione:2-demethylmenaquinone methyltransferase (rxn10094_c0)
   S-Adenosyl-L-methionine + 2-Demethylmenaquinone 8 → S-Adenosyl-homocysteine + Menaquinone 8 + H+  (cytosol_0)
   Genes: unknown gene

323. NADH dehydrogenase (menaquinone-8 & 0 protons) (rxn08971_c0), EC 1.6.5.3
   NADH + H+ + Menaquinone 8 → NAD + Menaquinol 8  (cytosol_0)
   Genes: fig|220668.9.peg.266

324. L-Lactate dehydrogenase (menaquinone) (rxn08793_c0), EC 1.1.2.3
   L-Lactate + Menaquinone 8 → Pyruvate + Menaquinol 8  (cytosol_0)
   Genes: fig|220668.9.peg.297 or fig|220668.9.peg.1985 or fig|220668.9.peg.931 or fig|220668.9.peg.1057 or fig|220668.9.peg.444

325. 1 4 dihydroxy 2 naphthoate octaprenyltransferase (rxn05267_c0)
   CO2 + NADH + 2dmmq7 + H+ + PPi → all-trans-Heptaprenyl diphosphate + NAD + 1-4-Dihydroxy-2-naphthoate  (cytosol_0)
   Genes: unknown gene

326. ADP:alpha-D-aldose-1-phosphate adenylyltransferase (rxn12158_c0), EC 2.7.7.36
   ADP + Glucose-1-phosphate ⇌ Phosphate + ADPglucose  (cytosol_0)
   Genes: fig|220668.9.peg.1157

327. glycogen synthase (ADPGlc) (rxn08615_c0), EC 2.4.1.21
   ADPglucose + glycogen(n-1) ⇌ ADP + Glycogen  (cytosol_0)
   Genes: fig|220668.9.peg.21

328. 1 4 alpha glucan branching enzyme (rxn05740_c0)
   Phosphate + Glycogen ⇌ Glucose-1-phosphate + glycogen(n-1)  (cytosol_0)
   Genes: fig|220668.9.peg.22

329. biotin-carboxyl-carrier-protein:carbon-dioxide ligase (ADP-forming) (rxn06672_c0), EC 6.3.4.14
   ATP + H2CO3 + Holo-[carboxylase] ⇌ ADP + Phosphate + H+ + Carboxybiotin-carboxyl-carrier protein  (cytosol_0)
   Genes: unknown gene and (fig|220668.9.peg.726 or fig|220668.9.peg.287) and (fig|220668.9.peg.494 or fig|220668.9.peg.1417) and unknown gene

330. Acetyl-CoA:carbon-dioxide ligase (ADP-forming) (rxn06673_c0), EC 6.4.1.2
   Acetyl-CoA + Carboxybiotin-carboxyl-carrier protein → Malonyl-CoA + Holo-[carboxylase]  (cytosol_0)
   Genes: (fig|220668.9.peg.1418 or fig|220668.9.peg.495) and (fig|220668.9.peg.1419 or fig|220668.9.peg.496)

331. b-ketoacyl synthetase (n-C18:1) (rxn10030_c0)
   22 H+ + 15 NADPH + 8 Malonyl-CoA + Acetyl-CoA → octadecenoate + 9 CoA + 7 H2O + 15 NADP + 8 CO2  (cytosol_0)
   Genes: unknown gene